Pathway: Biosynthesis of secondary metabolites - Actinomarinicola tropica (part 1 of 2)
KEGG pathway atq01110
Organism: Actinomarinicola tropica (Prokaryotes > Bacteria > Actinomycetota > Actinomarinicola)
Derived from the reference map by orthology, which does not show that the pathway is active here.
Class: Pathway map

[Valine/isoleucine biosynthesis, pyruvate => valine / 2-oxobutanoate => isoleucine (module M00019, complete in this genome)]
1. Pyruvate <=> (S)-2-Acetolactate. (S)-2-Acetolactate + CO2 <=> 2 Pyruvate (R00226, EC 2.2.1.6). Catalysed by acetolactate synthase I/II/III large subunit: GH723_05905, GH723_08435; acetolactate synthase I/III small subunit: ilvN (GH723_05910).
2. (S)-2-Acetolactate <=> 3-Hydroxy-3-methyl-2-oxobutanoic acid (R05071, EC 1.1.1.86). Catalysed by ketol-acid reductoisomerase: ilvC (GH723_05915).
3. 3-Hydroxy-3-methyl-2-oxobutanoic acid <=> (R)-2,3-Dihydroxy-3-methylbutanoate. (R)-2,3-Dihydroxy-3-methylbutanoate + NADP+ <=> 3-Hydroxy-3-methyl-2-oxobutanoic acid + NADPH + H+ (R04440, EC 1.1.1.86). Catalysed by ketol-acid reductoisomerase: ilvC.
Alternative to steps 2-3: (S)-2-Acetolactate => (R)-2,3-Dihydroxy-3-methylbutanoate. (R)-2,3-Dihydroxy-3-methylbutanoate + NADP+ <=> (S)-2-Acetolactate + NADPH + H+ (R04439, EC 1.1.1.86). Catalysed by ketol-acid reductoisomerase: ilvC.
4. (R)-2,3-Dihydroxy-3-methylbutanoate <=> 3-Methyl-2-oxobutanoic acid. (R)-2,3-Dihydroxy-3-methylbutanoate <=> 3-Methyl-2-oxobutanoic acid + H2O (R04441, EC 4.2.1.9). Catalysed by dihydroxy-acid dehydratase: ilvD (GH723_05895).
5. 3-Methyl-2-oxobutanoic acid <=> L-Valine. L-Valine + 2-Oxoglutarate <=> 3-Methyl-2-oxobutanoic acid + L-Glutamate (R01214, EC 2.6.1.42). Catalysed by branched-chain amino acid aminotransferase: GH723_06000, GH723_12375.
6. New starting compound: 2-Oxobutanoate <=> (S)-2-Aceto-2-hydroxybutanoate. Pyruvate + 2-Oxobutanoate <=> (S)-2-Aceto-2-hydroxybutanoate + CO2 (R08648, EC 2.2.1.6). Catalysed by acetolactate synthase I/II/III large subunit: GH723_05905, GH723_08435; acetolactate synthase I/III small subunit: ilvN.
7. (S)-2-Aceto-2-hydroxybutanoate <=> (R)-3-Hydroxy-3-methyl-2-oxopentanoate (R05069, EC 1.1.1.86). Catalysed by ketol-acid reductoisomerase: ilvC.
8. (R)-3-Hydroxy-3-methyl-2-oxopentanoate <=> (R)-2,3-Dihydroxy-3-methylpentanoate. (R)-2,3-Dihydroxy-3-methylpentanoate + NADP+ <=> (R)-3-Hydroxy-3-methyl-2-oxopentanoate + NADPH + H+ (R05068, EC 1.1.1.86). Catalysed by ketol-acid reductoisomerase: ilvC.
9. (R)-2,3-Dihydroxy-3-methylpentanoate <=> (S)-3-Methyl-2-oxopentanoic acid. (R)-2,3-Dihydroxy-3-methylpentanoate <=> (S)-3-Methyl-2-oxopentanoic acid + H2O (R05070, EC 4.2.1.9). Catalysed by dihydroxy-acid dehydratase: ilvD.
10. (S)-3-Methyl-2-oxopentanoic acid <=> L-Isoleucine. L-Isoleucine + 2-Oxoglutarate <=> (S)-3-Methyl-2-oxopentanoic acid + L-Glutamate (R02199, EC 2.6.1.42). Catalysed by branched-chain amino acid aminotransferase: GH723_06000, GH723_12375.

[Histidine biosynthesis, PRPP => histidine (module M00026, complete in this genome)]
1. 5-Phospho-alpha-D-ribose 1-diphosphate <=> 1-(5-Phospho-D-ribosyl)-ATP. 1-(5-Phospho-D-ribosyl)-ATP + Diphosphate <=> ATP + 5-Phospho-alpha-D-ribose 1-diphosphate (R01071, EC 2.4.2.17). Catalysed by ATP phosphoribosyltransferase: hisG (GH723_18080).
2. 1-(5-Phospho-D-ribosyl)-ATP <=> Phosphoribosyl-AMP. 1-(5-Phospho-D-ribosyl)-ATP + H2O <=> Phosphoribosyl-AMP + Diphosphate (R04035, EC 3.6.1.31). Catalysed by phosphoribosyl-AMP cyclohydrolase / phosphoribosyl-ATP pyrophosphohydrolase: hisI (GH723_10580), hisE (GH723_18085).
3. Phosphoribosyl-AMP <=> 5-(5-Phospho-D-ribosylaminoformimino)-1-(5-phosphoribosyl)-imidazole-4-carboxamide. Phosphoribosyl-AMP + H2O <=> 5-(5-Phospho-D-ribosylaminoformimino)-1-(5-phosphoribosyl)-imidazole-4-carboxamide (R04037, EC 3.5.4.19). Catalysed by phosphoribosyl-AMP cyclohydrolase / phosphoribosyl-ATP pyrophosphohydrolase: hisI, hisE.
4. 5-(5-Phospho-D-ribosylaminoformimino)-1-(5-phosphoribosyl)-imidazole-4-carboxamide <=> N-(5'-Phospho-D-1'-ribulosylformimino)-5-amino-1-(5''-phospho-D-ribosyl)-4-imidazolecarboxamide (R04640, EC 5.3.1.16). Catalysed by phosphoribosyl isomerase A: hisA (GH723_10595).
5. N-(5'-Phospho-D-1'-ribulosylformimino)-5-amino-1-(5''-phospho-D-ribosyl)-4-imidazolecarboxamide <=> D-erythro-1-(Imidazol-4-yl)glycerol 3-phosphate. N-(5'-Phospho-D-1'-ribulosylformimino)-5-amino-1-(5''-phospho-D-ribosyl)-4-imidazolecarboxamide + L-Glutamine <=> D-erythro-1-(Imidazol-4-yl)glycerol 3-phosphate + 1-(5'-Phosphoribosyl)-5-amino-4-imidazolecarboxamide + L-Glutamate (R04558, EC 4.3.2.10). Catalysed by imidazole glycerol-phosphate synthase subunit HisF: hisF (GH723_10590); imidazole glycerol-phosphate synthase subunit HisH: hisH (GH723_10600).
6. D-erythro-1-(Imidazol-4-yl)glycerol 3-phosphate <=> 3-(Imidazol-4-yl)-2-oxopropyl phosphate. D-erythro-1-(Imidazol-4-yl)glycerol 3-phosphate <=> 3-(Imidazol-4-yl)-2-oxopropyl phosphate + H2O (R03457, EC 4.2.1.19). Catalysed by imidazoleglycerol-phosphate dehydratase: hisB (GH723_10605).
7. 3-(Imidazol-4-yl)-2-oxopropyl phosphate <=> L-Histidinol phosphate. L-Histidinol phosphate + 2-Oxoglutarate <=> 3-(Imidazol-4-yl)-2-oxopropyl phosphate + L-Glutamate (R03243, EC 2.6.1.9). Catalysed by histidinol-phosphate aminotransferase: hisC (GH723_10610).
8. L-Histidinol phosphate <=> L-Histidinol. L-Histidinol phosphate + H2O <=> L-Histidinol + Orthophosphate (R03013, EC 3.1.3.15). Catalysed by histidinol-phosphatase: GH723_00155.
9. L-Histidinol <=> L-Histidinal. L-Histidinol + NAD+ <=> L-Histidinal + NADH + H+ (R03012, EC 1.1.1.23). Catalysed by histidinol dehydrogenase: hisD (GH723_10615).
10. L-Histidinal <=> L-Histidine. L-Histidinal + H2O + NAD+ <=> L-Histidine + NADH + H+ (R01163, EC 1.1.1.23). Catalysed by histidinol dehydrogenase: hisD.

[Tryptophan biosynthesis, chorismate => tryptophan (module M00023, complete in this genome)]
1. Chorismate <=> Anthranilate. Chorismate + Ammonia <=> Anthranilate + Pyruvate + H2O (R00985, EC 4.1.3.27). Catalysed by anthranilate synthase component I: trpE (GH723_10575); anthranilate synthase component II: GH723_16895. Alternatively: Chorismate + L-Glutamine <=> Anthranilate + Pyruvate + L-Glutamate (R00986, EC 4.1.3.27). Catalysed by anthranilate synthase component I: trpE; anthranilate synthase component II: GH723_16895.
2. Anthranilate <=> N-(5-Phospho-D-ribosyl)anthranilate. N-(5-Phospho-D-ribosyl)anthranilate + Diphosphate <=> Anthranilate + 5-Phospho-alpha-D-ribose 1-diphosphate (R01073, EC 2.4.2.18). Catalysed by anthranilate phosphoribosyltransferase: trpD (GH723_11045).
3. N-(5-Phospho-D-ribosyl)anthranilate <=> 1-(2-Carboxyphenylamino)-1-deoxy-D-ribulose 5-phosphate (R03509, EC 5.3.1.24). Catalysed by phosphoribosylanthranilate isomerase: GH723_10550; phosphoribosyl isomerase A: hisA.
4. 1-(2-Carboxyphenylamino)-1-deoxy-D-ribulose 5-phosphate <=> Indoleglycerol phosphate. 1-(2-Carboxyphenylamino)-1-deoxy-D-ribulose 5-phosphate <=> Indoleglycerol phosphate + CO2 + H2O (R03508, EC 4.1.1.48). Catalysed by indole-3-glycerol phosphate synthase: trpC (GH723_10555).
5. Indoleglycerol phosphate <=> L-Tryptophan. L-Serine + Indoleglycerol phosphate <=> L-Tryptophan + D-Glyceraldehyde 3-phosphate + H2O (R02722, EC 4.2.1.20). Catalysed by tryptophan synthase alpha chain: GH723_10540; tryptophan synthase beta chain: trpB (GH723_10545).

[Threonine biosynthesis, aspartate => homoserine => threonine (module M00018, complete in this genome)]
1. L-Aspartate <=> 4-Phospho-L-aspartate. ATP + L-Aspartate <=> ADP + 4-Phospho-L-aspartate (R00480, EC 2.7.2.4). Catalysed by aspartate kinase: GH723_16420.
2. 4-Phospho-L-aspartate <=> L-Aspartate 4-semialdehyde. L-Aspartate 4-semialdehyde + Orthophosphate + NADP+ <=> 4-Phospho-L-aspartate + NADPH + H+ (R02291, EC 1.2.1.11). Catalysed by aspartate-semialdehyde dehydrogenase: GH723_16415.
3. L-Aspartate 4-semialdehyde <=> L-Homoserine. L-Homoserine + NAD+ <=> L-Aspartate 4-semialdehyde + NADH + H+ (R01773, EC 1.1.1.3). Catalysed by homoserine dehydrogenase: GH723_05375. Alternatively: L-Homoserine + NADP+ <=> L-Aspartate 4-semialdehyde + NADPH + H+ (R01775, EC 1.1.1.3). Catalysed by homoserine dehydrogenase: GH723_05375.
4. L-Homoserine <=> O-Phospho-L-homoserine. ATP + L-Homoserine <=> ADP + O-Phospho-L-homoserine (R01771, EC 2.7.1.39). Catalysed by phosphoserine / homoserine phosphotransferase: thrH (GH723_07775).
5. O-Phospho-L-homoserine <=> L-Threonine. O-Phospho-L-homoserine + H2O <=> L-Threonine + Orthophosphate (R01466, EC 4.2.3.1). Catalysed by threonine synthase: GH723_05380, GH723_15870.

[Pantothenate biosynthesis, valine/L-aspartate => pantothenate (module M00119, complete in this genome)]
1. L-Valine <=> 3-Methyl-2-oxobutanoic acid. Reaction R01214 (GH723_06000, GH723_12375), as in step 5 of module M00019.
2. 3-Methyl-2-oxobutanoic acid <=> 2-Dehydropantoate. 5,10-Methylenetetrahydrofolate + 3-Methyl-2-oxobutanoic acid + H2O <=> Tetrahydrofolate + 2-Dehydropantoate (R01226, EC 2.1.2.11). Catalysed by 3-methyl-2-oxobutanoate hydroxymethyltransferase: panB (GH723_18210).
3. 2-Dehydropantoate <=> (R)-Pantoate. (R)-Pantoate + NADP+ <=> 2-Dehydropantoate + NADPH + H+ (R02472, EC 1.1.1.169). Catalysed by 2-dehydropantoate 2-reductase: GH723_15525.
4. New starting compound: L-Aspartate <=> beta-Alanine. L-Aspartate <=> beta-Alanine + CO2 (R00489, EC 4.1.1.11). Catalysed by aspartate 1-decarboxylase: GH723_06145.
5. (R)-Pantoate + beta-Alanine <=> Pantothenate. ATP + (R)-Pantoate + beta-Alanine <=> AMP + Diphosphate + Pantothenate (R02473, EC 6.3.2.1). Catalysed by pantoate--beta-alanine ligase: GH723_16055.

[Leucine biosynthesis, 2-oxoisovalerate => 2-oxoisocaproate (module M00432, complete in this genome)]
1. 3-Methyl-2-oxobutanoic acid + Acetyl-CoA <=> alpha-Isopropylmalate. alpha-Isopropylmalate + CoA <=> Acetyl-CoA + 3-Methyl-2-oxobutanoic acid + H2O (R01213, EC 2.3.3.13). Catalysed by 2-isopropylmalate synthase: GH723_06005, leuA (GH723_09130).
2. alpha-Isopropylmalate <=> (2R,3S)-3-Isopropylmalate. alpha-Isopropylmalate <=> 2-Isopropylmaleate + H2O (R03968, EC 4.2.1.33). Catalysed by 3-isopropylmalate/(R)-2-methylmalate dehydratase large subunit: GH723_00760, leuC (GH723_05950); 3-isopropylmalate/(R)-2-methylmalate dehydratase small subunit: leuD (GH723_05945). Then: (2R,3S)-3-Isopropylmalate <=> 2-Isopropylmaleate + H2O (R04001, EC 4.2.1.33). Catalysed by 3-isopropylmalate/(R)-2-methylmalate dehydratase large subunit: GH723_00760, leuC; 3-isopropylmalate/(R)-2-methylmalate dehydratase small subunit: leuD.
3. (2R,3S)-3-Isopropylmalate => 4-Methyl-2-oxopentanoate. (2R,3S)-3-Isopropylmalate + NAD+ <=> (2S)-2-Isopropyl-3-oxosuccinate + NADH + H+ (R04426, EC 1.1.1.85). Catalysed by 3-isopropylmalate dehydrogenase: GH723_05995. Then: 4-Methyl-2-oxopentanoate + CO2 <=> (2S)-2-Isopropyl-3-oxosuccinate (R01652). Non-enzymatic.

[dTDP-L-Rha biosynthesis, Glc-1P => dTDP-L-Rha (module M00793, complete in this genome)]
1. D-Glucose 1-phosphate <=> dTDP-glucose. dTTP + D-Glucose 1-phosphate <=> Diphosphate + dTDP-glucose (R02328, EC 2.7.7.24). Catalysed by glucose-1-phosphate thymidylyltransferase: GH723_12550.
2. dTDP-glucose <=> dTDP-4-oxo-6-deoxy-D-glucose. dTDP-glucose <=> dTDP-4-oxo-6-deoxy-D-glucose + H2O (R06513, EC 4.2.1.46). Catalysed by dTDP-glucose 4,6-dehydratase: GH723_12360, rfbB (GH723_12545).
3. dTDP-4-oxo-6-deoxy-D-glucose <=> dTDP-4-dehydro-beta-L-rhamnose (R06514, EC 5.1.3.13). Catalysed by dTDP-4-dehydrorhamnose 3,5-epimerase: GH723_11320.
4. dTDP-4-dehydro-beta-L-rhamnose <=> dTDP-L-rhamnose. dTDP-L-rhamnose + NADP+ <=> dTDP-4-dehydro-beta-L-rhamnose + NADPH + H+ (R02777, EC 1.1.1.133). Catalysed by dTDP-4-dehydrorhamnose reductase: rfbD (GH723_12540), GH723_15155.

[Heme biosynthesis, plants and bacteria, glutamate => heme (module M00121, partly present)]
1. L-Glutamate <=> L-Glutamyl-tRNA(Glu). tRNA(Glu) + L-Glutamate + ATP <=> L-Glutamyl-tRNA(Glu) + Diphosphate + AMP (R05578, EC 6.1.1.17). Catalysed by glutamyl-tRNA synthetase: GH723_06015, GH723_13505.
2. L-Glutamyl-tRNA(Glu) <=> (S)-4-Amino-5-oxopentanoate. L-Glutamyl-tRNA(Glu) + NADPH + H+ <=> (S)-4-Amino-5-oxopentanoate + tRNA(Glu) + NADP+ (R04109, EC 1.2.1.70). Catalysed by glutamyl-tRNA reductase: GH723_00940.
3. (S)-4-Amino-5-oxopentanoate <=> 5-Aminolevulinate. 5-Aminolevulinate <=> (S)-4-Amino-5-oxopentanoate (R02272, EC 5.4.3.8). Catalysed by glutamate-1-semialdehyde 2,1-aminomutase: hemL (GH723_00965).
4. 5-Aminolevulinate <=> Porphobilinogen. 2 5-Aminolevulinate <=> Porphobilinogen + 2 H2O (R00036, EC 4.2.1.24). Catalysed by porphobilinogen synthase: hemB (GH723_00960).
5. Porphobilinogen <=> Hydroxymethylbilane. 4 Porphobilinogen + H2O <=> Hydroxymethylbilane + 4 Ammonia (R00084, EC 2.5.1.61). Catalysed by hydroxymethylbilane synthase: hemC (GH723_00945).
6. Hydroxymethylbilane <=> Uroporphyrinogen III. Hydroxymethylbilane <=> Uroporphyrinogen III + H2O (R03165, EC 4.2.1.75). Catalysed by uroporphyrinogen-III synthase: GH723_00950, GH723_15550.
7. Uroporphyrinogen III <=> Coproporphyrinogen III. Uroporphyrinogen III <=> Coproporphyrinogen III + 4 CO2 (R03197, EC 4.1.1.37). Catalysed by uroporphyrinogen decarboxylase: hemE (GH723_15430).
8. Coproporphyrinogen III <=> Protoporphyrinogen IX. Reaction R03220 or R06895. No gene is listed for this step.
9. Protoporphyrinogen IX <=> Protoporphyrin. Protoporphyrinogen IX + 3 Oxygen <=> Protoporphyrin + 3 Hydrogen peroxide (R03222, EC 1.3.3.4). Catalysed by protoporphyrinogen/coproporphyrinogen III oxidase: hemG (GH723_15435).
10. Protoporphyrin <=> Heme. Protoporphyrin + Fe2+ <=> Heme + 2 H+ (R00310, EC 4.98.1.1). Catalysed by protoporphyrin/coproporphyrin ferrochelatase: GH723_14325.

[Riboflavin biosynthesis, plants and bacteria, GTP => riboflavin/FMN/FAD (module M00125, partly present)]
1. GTP <=> 2,5-Diamino-6-(5-phospho-D-ribosylamino)pyrimidin-4(3H)-one. GTP + 4 H2O <=> Formate + 2,5-Diamino-6-(5-phospho-D-ribosylamino)pyrimidin-4(3H)-one + 2 Orthophosphate (R00425, EC 3.5.4.25). Catalysed by 3,4-dihydroxy 2-butanone 4-phosphate synthase / GTP cyclohydrolase II: GH723_08835.
2. 2,5-Diamino-6-(5-phospho-D-ribosylamino)pyrimidin-4(3H)-one <=> 5-Amino-6-(5'-phosphoribosylamino)uracil. 2,5-Diamino-6-(5-phospho-D-ribosylamino)pyrimidin-4(3H)-one + H2O <=> 5-Amino-6-(5'-phosphoribosylamino)uracil + Ammonia (R03459, EC 3.5.4.26). Catalysed by diaminohydroxyphosphoribosylaminopyrimidine deaminase / 5-amino-6-(5-phosphoribosylamino)uracil reductase: ribD (GH723_08830).
3. 5-Amino-6-(5'-phosphoribosylamino)uracil <=> 5-Amino-6-(5'-phospho-D-ribitylamino)uracil. 5-Amino-6-(5'-phospho-D-ribitylamino)uracil + NADP+ <=> 5-Amino-6-(5'-phosphoribosylamino)uracil + NADPH + H+ (R03458, EC 1.1.1.193). Catalysed by diaminohydroxyphosphoribosylaminopyrimidine deaminase / 5-amino-6-(5-phosphoribosylamino)uracil reductase: ribD.
4. 5-Amino-6-(5'-phospho-D-ribitylamino)uracil <=> 5-Amino-6-(1-D-ribitylamino)uracil. Reaction R07280. No gene is listed for this step.
5. New starting compound: D-Ribulose 5-phosphate <=> L-3,4-Dihydroxybutan-2-one 4-phosphate. D-Ribulose 5-phosphate <=> L-3,4-Dihydroxybutan-2-one 4-phosphate + Formate (R07281, EC 4.1.99.12). Catalysed by 3,4-dihydroxy 2-butanone 4-phosphate synthase / GTP cyclohydrolase II: GH723_08835.
6. 5-Amino-6-(1-D-ribitylamino)uracil + L-3,4-Dihydroxybutan-2-one 4-phosphate <=> 6,7-Dimethyl-8-(D-ribityl)lumazine. 5-Amino-6-(1-D-ribitylamino)uracil + L-3,4-Dihydroxybutan-2-one 4-phosphate <=> 6,7-Dimethyl-8-(D-ribityl)lumazine + 2 H2O + Orthophosphate (R04457, EC 2.5.1.78). Catalysed by 6,7-dimethyl-8-ribityllumazine synthase: GH723_08840.
7. 6,7-Dimethyl-8-(D-ribityl)lumazine <=> Riboflavin. 2 6,7-Dimethyl-8-(D-ribityl)lumazine <=> Riboflavin + 5-Amino-6-(1-D-ribitylamino)uracil (R00066, EC 2.5.1.9). Catalysed by riboflavin synthase: GH723_07070.
8. Riboflavin <=> FMN. ATP + Riboflavin <=> ADP + FMN (R00549, EC 2.7.1.26). Catalysed by riboflavin kinase / FMN adenylyltransferase: GH723_07005.
9. FMN <=> FAD. ATP + FMN <=> Diphosphate + FAD (R00161, EC 2.7.7.2). Catalysed by riboflavin kinase / FMN adenylyltransferase: GH723_07005.

[Menaquinone biosynthesis, chorismate (+ polyprenyl-PP) => menaquinol (module M00116, partly present)]
1. Chorismate <=> Isochorismate (R01717, EC 5.4.4.2). Catalysed by menaquinone-specific isochorismate synthase: GH723_10665.
2. Isochorismate <=> 2-Succinyl-5-enolpyruvyl-6-hydroxy-3-cyclohexene-1-carboxylate. Isochorismate + 2-Oxoglutarate <=> 2-Succinyl-5-enolpyruvyl-6-hydroxy-3-cyclohexene-1-carboxylate + CO2 (R08165, EC 2.2.1.9). Catalysed by 2-succinyl-5-enolpyruvyl-6-hydroxy-3-cyclohexene-1-carboxylate synthase: menD (GH723_10670).
3. 2-Succinyl-5-enolpyruvyl-6-hydroxy-3-cyclohexene-1-carboxylate <=> (1R,6R)-6-Hydroxy-2-succinylcyclohexa-2,4-diene-1-carboxylate. 2-Succinyl-5-enolpyruvyl-6-hydroxy-3-cyclohexene-1-carboxylate <=> (1R,6R)-6-Hydroxy-2-succinylcyclohexa-2,4-diene-1-carboxylate + Pyruvate (R08166, EC 4.2.99.20). Catalysed by 2-succinyl-6-hydroxy-2,4-cyclohexadiene-1-carboxylate synthase: GH723_10675.
4. (1R,6R)-6-Hydroxy-2-succinylcyclohexa-2,4-diene-1-carboxylate <=> 2-Succinylbenzoate. 2-Succinylbenzoate + H2O <=> (1R,6R)-6-Hydroxy-2-succinylcyclohexa-2,4-diene-1-carboxylate (R04031, EC 4.2.1.113). Catalysed by o-succinylbenzoate synthase: menC (GH723_10870).
5. 2-Succinylbenzoate <=> 2-Succinylbenzoyl-CoA. ATP + 2-Succinylbenzoate + CoA <=> AMP + Diphosphate + 2-Succinylbenzoyl-CoA (R04030, EC 6.2.1.26). Catalysed by o-succinylbenzoate---CoA ligase: GH723_10685.
6. 2-Succinylbenzoyl-CoA <=> 1,4-Dihydroxy-2-naphthoyl-CoA. 2-Succinylbenzoyl-CoA <=> 1,4-Dihydroxy-2-naphthoyl-CoA + H2O (R07263, EC 4.1.3.36). Catalysed by naphthoate synthase: GH723_11755.
7. 1,4-Dihydroxy-2-naphthoyl-CoA <=> 1,4-Dihydroxy-2-naphthoate. Reaction R07262. No gene is listed for this step.
8. 1,4-Dihydroxy-2-naphthoate + all-trans-Polyprenyl diphosphate <=> Demethylmenaquinol. all-trans-Polyprenyl diphosphate + 1,4-Dihydroxy-2-naphthoate <=> Demethylmenaquinol + Diphosphate + CO2 (R10757, EC 2.5.1.74). Catalysed by 1,4-dihydroxy-2-naphthoate polyprenyltransferase: GH723_10680.
9. Demethylmenaquinol <=> Menaquinol. Demethylmenaquinol + S-Adenosyl-L-methionine <=> Menaquinol + S-Adenosyl-L-homocysteine (R09736, EC 2.1.1.163). Catalysed by demethylmenaquinone methyltransferase / 2-methoxy-6-polyprenyl-1,4-benzoquinol methylase: GH723_10660.

[C5 isoprenoid biosynthesis, non-mevalonate pathway (module M00096, partly present)]
1. D-Glyceraldehyde 3-phosphate + Pyruvate <=> 1-Deoxy-D-xylulose 5-phosphate. Pyruvate + D-Glyceraldehyde 3-phosphate <=> 1-Deoxy-D-xylulose 5-phosphate + CO2 (R05636, EC 2.2.1.7). Catalysed by 1-deoxy-D-xylulose-5-phosphate synthase: dxs (GH723_13945).
2. 1-Deoxy-D-xylulose 5-phosphate <=> 2-C-Methyl-D-erythritol 4-phosphate. 2-C-Methyl-D-erythritol 4-phosphate + NADP+ <=> 1-Deoxy-D-xylulose 5-phosphate + NADPH + H+ (R05688, EC 1.1.1.267). Catalysed by 1-deoxy-D-xylulose-5-phosphate reductoisomerase: GH723_06945.
3. 2-C-Methyl-D-erythritol 4-phosphate <=> 4-(Cytidine 5'-diphospho)-2-C-methyl-D-erythritol. 2-C-Methyl-D-erythritol 4-phosphate + CTP <=> 4-(Cytidine 5'-diphospho)-2-C-methyl-D-erythritol + Diphosphate (R05633, EC 2.7.7.60). Catalysed by 2-C-methyl-D-erythritol 4-phosphate cytidylyltransferase: GH723_11055.
4. 4-(Cytidine 5'-diphospho)-2-C-methyl-D-erythritol <=> 2-Phospho-4-(cytidine 5'-diphospho)-2-C-methyl-D-erythritol. 4-(Cytidine 5'-diphospho)-2-C-methyl-D-erythritol + ATP <=> 2-Phospho-4-(cytidine 5'-diphospho)-2-C-methyl-D-erythritol + ADP (R05634, EC 2.7.1.148). Catalysed by 4-diphosphocytidyl-2-C-methyl-D-erythritol kinase: GH723_13400.
5. 2-Phospho-4-(cytidine 5'-diphospho)-2-C-methyl-D-erythritol <=> 2-C-Methyl-D-erythritol 2,4-cyclodiphosphate. 2-Phospho-4-(cytidine 5'-diphospho)-2-C-methyl-D-erythritol <=> 2-C-Methyl-D-erythritol 2,4-cyclodiphosphate + CMP (R05637, EC 4.6.1.12). Catalysed by 2-C-methyl-D-erythritol 2,4-cyclodiphosphate synthase: GH723_15950.
6. 2-C-Methyl-D-erythritol 2,4-cyclodiphosphate <=> 1-Hydroxy-2-methyl-2-butenyl 4-diphosphate. 2-C-Methyl-D-erythritol 2,4-cyclodiphosphate + 2 Reduced ferredoxin <=> 1-Hydroxy-2-methyl-2-butenyl 4-diphosphate + H2O + 2 Oxidized ferredoxin (R08689, EC 1.17.7.1). Catalysed by (E)-4-hydroxy-3-methylbut-2-enyl-diphosphate synthase: ispG (GH723_06955). Alternatively: 1-Hydroxy-2-methyl-2-butenyl 4-diphosphate + H2O + Oxidized flavodoxin <=> 2-C-Methyl-D-erythritol 2,4-cyclodiphosphate + Reduced flavodoxin (R10859, EC 1.17.7.3). Catalysed by (E)-4-hydroxy-3-methylbut-2-enyl-diphosphate synthase: ispG.
7. 1-Hydroxy-2-methyl-2-butenyl 4-diphosphate <=> Isopentenyl diphosphate. 1-Hydroxy-2-methyl-2-butenyl 4-diphosphate + 2 Reduced ferredoxin + 2 H+ <=> Isopentenyl diphosphate + 2 Oxidized ferredoxin + H2O (R05884, EC 1.17.7.4). Catalysed by 4-hydroxy-3-methylbut-2-en-1-yl diphosphate reductase: ispH (GH723_09150).
8. Isopentenyl diphosphate <=> Dimethylallyl diphosphate. Reaction R01123. No gene is listed for this step.

[Lysine biosynthesis, DAP aminotransferase pathway, aspartate => lysine (module M00527, partly present)]
1. L-Aspartate <=> 4-Phospho-L-aspartate. Reaction R00480 (GH723_16420), as in step 1 of module M00018.
2. 4-Phospho-L-aspartate <=> L-Aspartate 4-semialdehyde. Reaction R02291 (GH723_16415), as in step 2 of module M00018.
3. L-Aspartate 4-semialdehyde <=> (2S,4S)-4-Hydroxy-2,3,4,5-tetrahydrodipicolinate. L-Aspartate 4-semialdehyde + Pyruvate <=> (2S,4S)-4-Hydroxy-2,3,4,5-tetrahydrodipicolinate + H2O (R10147, EC 4.3.3.7). Catalysed by 4-hydroxy-tetrahydrodipicolinate synthase: dapA (GH723_07150).
4. (2S,4S)-4-Hydroxy-2,3,4,5-tetrahydrodipicolinate <=> 2,3,4,5-Tetrahydrodipicolinate. 2,3,4,5-Tetrahydrodipicolinate + NAD+ + H2O <=> (2S,4S)-4-Hydroxy-2,3,4,5-tetrahydrodipicolinate + NADH + H+ (R04198, EC 1.17.1.8). Catalysed by 4-hydroxy-tetrahydrodipicolinate reductase: GH723_07105. Alternatively: 2,3,4,5-Tetrahydrodipicolinate + NADP+ + H2O <=> (2S,4S)-4-Hydroxy-2,3,4,5-tetrahydrodipicolinate + NADPH + H+ (R04199, EC 1.17.1.8). Catalysed by 4-hydroxy-tetrahydrodipicolinate reductase: GH723_07105.
5. 2,3,4,5-Tetrahydrodipicolinate <=> LL-2,6-Diaminoheptanedioate. Reaction R07613. No gene is listed for this step.
6. LL-2,6-Diaminoheptanedioate <=> meso-2,6-Diaminoheptanedioate (R02735, EC 5.1.1.7). Catalysed by diaminopimelate epimerase: dapF (GH723_07255).
7. meso-2,6-Diaminoheptanedioate <=> L-Lysine. meso-2,6-Diaminoheptanedioate <=> L-Lysine + CO2 (R00451, EC 4.1.1.20). Catalysed by diaminopimelate decarboxylase: lysA (GH723_05370).

[Photorespiration (module M00532, partly present)]
1. D-Ribulose 1,5-bisphosphate <=> 2-Phosphoglycolate + 3-Phospho-D-glycerate. Reaction R03140. No gene is listed for this step.
2. 2-Phosphoglycolate <=> Glycolate. 2-Phosphoglycolate + H2O <=> Glycolate + Orthophosphate (R01334, EC 3.1.3.18). Catalysed by phosphoglycolate phosphatase: GH723_16095.
3. Glycolate + Oxygen <=> Glyoxylate + Hydrogen peroxide (R00475, EC 1.1.3.15). Catalysed by glycolate dehydrogenase FAD-linked subunit: GH723_00480, GH723_03470.
4. Hydrogen peroxide <=> Oxygen. 2 Hydrogen peroxide <=> Oxygen + 2 H2O (R00009, EC 1.11.1.6). Catalysed by catalase: GH723_03840.
5. From the product of step 3: Glyoxylate + L-Glutamate <=> 2-Oxoglutarate + Glycine. Glycine + 2-Oxoglutarate <=> Glyoxylate + L-Glutamate (R00372, EC 2.6.1.44, 2.6.1.-). Catalysed by alanine-glyoxylate transaminase / serine-glyoxylate transaminase / serine-pyruvate transaminase: GH723_13145; 2-aminoadipate transaminase: GH723_14260.
Alternative to step 5: Glyoxylate => Glycine. L-Alanine + Glyoxylate <=> Pyruvate + Glycine (R00369, EC 2.6.1.44, 2.6.1.-). Catalysed by alanine-glyoxylate transaminase / serine-glyoxylate transaminase / serine-pyruvate transaminase: GH723_13145; 2-aminoadipate transaminase: GH723_14260.
6. Glycine <=> L-Serine. 5,10-Methylenetetrahydrofolate + Glycine + H2O <=> Tetrahydrofolate + L-Serine (R00945, EC 2.1.2.1). Catalysed by glycine hydroxymethyltransferase: GH723_05440.
7. L-Serine + Glyoxylate <=> Hydroxypyruvate + Glycine (R00588, EC 2.6.1.45). Catalysed by alanine-glyoxylate transaminase / serine-glyoxylate transaminase / serine-pyruvate transaminase: GH723_13145.
8. Hydroxypyruvate <=> D-Glycerate. Reaction R01388 or R01392. No gene is listed for this step.
9. D-Glycerate <=> 3-Phospho-D-glycerate. Reaction R01514. No gene is listed for this step.
10. From the product of step 7: Glycine <=> Ammonia. Glycine + Tetrahydrofolate + NAD+ <=> 5,10-Methylenetetrahydrofolate + Ammonia + CO2 + NADH + H+ (R01221, EC 1.4.1.27). Catalysed by glycine cleavage system P protein (glycine dehydrogenase): gcvP (GH723_14475); dihydrolipoyl dehydrogenase: lpdA (GH723_12625); glycine cleavage system T protein (aminomethyltransferase): gcvT (GH723_14480); glycine cleavage system H protein: gcvH (GH723_09200).

[Shikimate pathway, phosphoenolpyruvate + erythrose-4P => chorismate (module M00022, partly present)]
1. Phosphoenolpyruvate + D-Erythrose 4-phosphate <=> 2-Dehydro-3-deoxy-D-arabino-heptonate 7-phosphate. Phosphoenolpyruvate + D-Erythrose 4-phosphate + H2O <=> 2-Dehydro-3-deoxy-D-arabino-heptonate 7-phosphate + Orthophosphate (R01826, EC 2.5.1.54). Catalysed by 3-deoxy-7-phosphoheptulonate synthase: GH723_11600.
2. 2-Dehydro-3-deoxy-D-arabino-heptonate 7-phosphate <=> 3-Dehydroquinate. Reaction R03083. No gene is listed for this step.
3. 3-Dehydroquinate <=> 3-Dehydroshikimate. 3-Dehydroquinate <=> 3-Dehydroshikimate + H2O (R03084, EC 4.2.1.10). Catalysed by 3-dehydroquinate dehydratase II: GH723_08710.
4. 3-Dehydroshikimate <=> Shikimate. Shikimate + NADP+ <=> 3-Dehydroshikimate + NADPH + H+ (R02413, EC 1.1.1.25). Catalysed by shikimate dehydrogenase: aroE (GH723_08685).
5. Shikimate <=> Shikimate 3-phosphate. ATP + Shikimate <=> ADP + Shikimate 3-phosphate (R02412, EC 2.7.1.71). Catalysed by shikimate kinase: GH723_08700, GH723_11845.
6. Shikimate 3-phosphate <=> 5-O-(1-Carboxyvinyl)-3-phosphoshikimate. Phosphoenolpyruvate + Shikimate 3-phosphate <=> Orthophosphate + 5-O-(1-Carboxyvinyl)-3-phosphoshikimate (R03460, EC 2.5.1.19). Catalysed by 3-phosphoshikimate 1-carboxyvinyltransferase: aroA (GH723_09115).
7. 5-O-(1-Carboxyvinyl)-3-phosphoshikimate <=> Chorismate. 5-O-(1-Carboxyvinyl)-3-phosphoshikimate <=> Chorismate + Orthophosphate (R01714, EC 4.2.3.5). Catalysed by chorismate synthase: aroC (GH723_15065).

[Trehalose biosynthesis, D-glucose-1P => trehalose (module M00565, partly present)]
1. D-Glucose 1-phosphate <=> ADP-glucose. ATP + D-Glucose 1-phosphate <=> Diphosphate + ADP-glucose (R00948, EC 2.7.7.27). Catalysed by glucose-1-phosphate adenylyltransferase: glgC (GH723_15125).
2. ADP-glucose <=> Amylose. Reaction R02421. No gene is listed for this step.
3. Amylose <=> Starch (R02110, EC 2.4.1.18). Catalysed by 1,4-alpha-glucan branching enzyme: glgB (GH723_15215).
4. Starch <=> Maltodextrin. Starch + n H2O <=> (n+1) Maltodextrin (R11261, EC 3.2.1.68). Catalysed by isoamylase: glgX (GH723_15030), glgX (GH723_15190).
5. Maltodextrin <=> 1-alpha-D-[(1->4)-alpha-D-Glucosyl](n-1)-alpha-D-glucopyranoside (R01824, EC 5.4.99.15). Catalysed by (1->4)-alpha-D-glucan 1-alpha-D-glucosylmutase: treY (GH723_15025).
6. 1-alpha-D-[(1->4)-alpha-D-Glucosyl](n-1)-alpha-D-glucopyranoside <=> alpha,alpha-Trehalose. 1-alpha-D-[(1->4)-alpha-D-Glucosyl](n-1)-alpha-D-glucopyranoside + H2O <=> alpha,alpha-Trehalose + Maltodextrin (R11256, EC 3.2.1.141). Catalysed by maltooligosyltrehalose trehalohydrolase: treZ (GH723_15020).

[Ornithine-ammonia cycle (module M00978, partly present)]
1. Ammonia <=> L-Glutamine. ATP + L-Glutamate + Ammonia <=> ADP + Orthophosphate + L-Glutamine (R00253, EC 6.3.1.2). Catalysed by glutamine synthetase: GH723_16300, GH723_16305.
2. L-Glutamine <=> Carbamoyl phosphate. 2 ATP + L-Glutamine + HCO3- + H2O <=> 2 ADP + Orthophosphate + L-Glutamate + Carbamoyl phosphate (R00575, EC 6.3.5.5). Catalysed by carbamoyl-phosphate synthase large subunit: carB (GH723_08750); carbamoyl-phosphate synthase small subunit: carA (GH723_08745).
3. Carbamoyl phosphate <=> L-Citrulline. Carbamoyl phosphate + L-Ornithine <=> Orthophosphate + L-Citrulline (R01398, EC 2.1.3.3). Catalysed by ornithine carbamoyltransferase: argF (GH723_08910).
4. L-Citrulline <=> N-(L-Arginino)succinate. ATP + L-Citrulline + L-Aspartate <=> AMP + Diphosphate + N-(L-Arginino)succinate (R01954, EC 6.3.4.5). Catalysed by argininosuccinate synthase: argG (GH723_08920).
5. N-(L-Arginino)succinate <=> L-Arginine. N-(L-Arginino)succinate <=> Fumarate + L-Arginine (R01086, EC 4.3.2.1). Catalysed by argininosuccinate lyase: argH (GH723_08925).
6. L-Arginine <=> CO2 + Ammonia. Reaction R13308. No gene is listed for this step.

[Glyoxylate cycle (module M00012, partly present)]
1. Acetyl-CoA + Oxaloacetate <=> Citrate. Citrate + CoA <=> Acetyl-CoA + H2O + Oxaloacetate (R00351, EC 2.3.3.1). Catalysed by citrate synthase: GH723_08240, GH723_16775, GH723_16780.
2. Citrate <=> cis-Aconitate. Citrate <=> cis-Aconitate + H2O (R01325, EC 4.2.1.3). Catalysed by aconitate hydratase A / 2-methylisocitrate dehydratase: acnA (GH723_03760), GH723_08280.
3. cis-Aconitate <=> Isocitrate. Isocitrate <=> cis-Aconitate + H2O (R01900, EC 4.2.1.3). Catalysed by aconitate hydratase A / 2-methylisocitrate dehydratase: acnA, GH723_08280.
4. Isocitrate <=> Glyoxylate. Reaction R00479. No gene is listed for this step.
5. Acetyl-CoA + Glyoxylate => (S)-Malate. Reaction R00472 or R00473 then R10612. No gene is listed for this step.
6. (S)-Malate <=> Oxaloacetate. (S)-Malate + NAD+ <=> Oxaloacetate + NADH + H+ (R00342, EC 1.1.1.37). Catalysed by malate dehydrogenase: GH723_01815.

[Phenylalanine biosynthesis, chorismate => phenylpyruvate => phenylalanine (module M00024, partly present)]
1. Chorismate <=> Prephenate (R01715, EC 5.4.99.5). Catalysed by chorismate mutase: GH723_07505.
2. Prephenate <=> Phenylpyruvate. Prephenate <=> Phenylpyruvate + H2O + CO2 (R01373, EC 4.2.1.51). Catalysed by prephenate dehydratase: pheA (GH723_17040).
3. Phenylpyruvate <=> L-Phenylalanine. L-Phenylalanine + 2-Oxoglutarate <=> Phenylpyruvate + L-Glutamate (R00694, EC 2.6.1.1, 2.6.1.9). Catalysed by aspartate aminotransferase: GH723_05930; histidinol-phosphate aminotransferase: hisC.

[C10-C20 isoprenoid biosynthesis, bacteria (module M00364, partly present)]
1. Dimethylallyl diphosphate + Isopentenyl diphosphate <=> Geranyl diphosphate. Dimethylallyl diphosphate + Isopentenyl diphosphate <=> Diphosphate + Geranyl diphosphate (R01658, EC 2.5.1.1). Catalysed by geranylgeranyl diphosphate synthase, type I: GH723_16705.
2. Geranyl diphosphate + Isopentenyl diphosphate <=> trans,trans-Farnesyl diphosphate. Geranyl diphosphate + Isopentenyl diphosphate <=> Diphosphate + trans,trans-Farnesyl diphosphate (R02003, EC 2.5.1.10). Catalysed by geranylgeranyl diphosphate synthase, type I: GH723_16705.
3. trans,trans-Farnesyl diphosphate + Isopentenyl diphosphate <=> Geranylgeranyl diphosphate. trans,trans-Farnesyl diphosphate + Isopentenyl diphosphate <=> Diphosphate + Geranylgeranyl diphosphate (R02061, EC 2.5.1.29). Catalysed by geranylgeranyl diphosphate synthase, type I: GH723_16705.

[Further reactions]
3-Oxo-OPC8-CoA <=> OPC6-CoA. OPC6-CoA + Acetyl-CoA <=> CoA + 3-Oxo-OPC8-CoA (R07891, EC 2.3.1.16). Catalysed by acetyl-CoA acyltransferase: GH723_06435, GH723_16965, GH723_16880.
3-Oxo-OPC6-CoA <=> OPC4-CoA. OPC4-CoA + Acetyl-CoA <=> CoA + 3-Oxo-OPC6-CoA (R07895, EC 2.3.1.16). Catalysed by acetyl-CoA acyltransferase: GH723_06435, GH723_16965, GH723_16880.
3-Oxo-OPC4-CoA <=> (+)-7-Isojasmonic acid CoA. (+)-7-Isojasmonic acid CoA + Acetyl-CoA <=> CoA + 3-Oxo-OPC4-CoA (R07899, EC 2.3.1.16). Catalysed by acetyl-CoA acyltransferase: GH723_06435, GH723_16965, GH723_16880.
Acetyl-CoA <=> Acetoacetyl-CoA. 2 Acetyl-CoA <=> CoA + Acetoacetyl-CoA (R00238, EC 2.3.1.16, 2.3.1.9). Catalysed by acetyl-CoA C-acetyltransferase: GH723_00420, GH723_02205, GH723_05430, GH723_06435, GH723_15700, GH723_16635, GH723_16965; acetyl-CoA acyltransferase: GH723_06435, GH723_16965, GH723_16880.
(5S,6S)-6-Amino-5-hydroxycyclohexa-1,3-diene-1-carboxylate <=> (1R,6S)-6-Amino-5-oxocyclohex-2-ene-1-carboxylate (R09707, EC 5.3.3.17). Catalysed by trans-2,3-dihydro-3-hydroxyanthranilate isomerase: GH723_14145.
2-Methoxy-6-all-trans-polyprenyl-1,4-benzoquinol <=> 5-Methoxy-2-methyl-3-(all-trans-polyprenyl)benzene-1,4-diol. S-Adenosyl-L-methionine + 2-Methoxy-6-all-trans-polyprenyl-1,4-benzoquinol <=> S-Adenosyl-L-homocysteine + 5-Methoxy-2-methyl-3-(all-trans-polyprenyl)benzene-1,4-diol (R09737, EC 2.1.1.201). Catalysed by demethylmenaquinone methyltransferase / 2-methoxy-6-polyprenyl-1,4-benzoquinol methylase: GH723_10660.
3,4-Dihydroxy-L-phenylalanine <=> 4,5-seco-Dopa. 3,4-Dihydroxy-L-phenylalanine + Oxygen <=> 4,5-seco-Dopa (R08836, EC 1.13.11.-). Catalysed by 4,5-DOPA dioxygenase extradiol: ygiD (GH723_03650).
D-Fructose 6-phosphate <=> D-Mannose 6-phosphate. D-Mannose 6-phosphate <=> D-Fructose 6-phosphate (R00772, EC 5.3.1.8). Catalysed by mannose-6-phosphate isomerase: GH723_18035; glucose/mannose-6-phosphate isomerase: GH723_12220.
D-Mannose 6-phosphate <=> D-Mannose 1-phosphate (R01818, EC 5.4.2.8). Catalysed by phosphomannomutase: GH723_12230, GH723_13680.
D-Mannose 1-phosphate <=> GDP-mannose. GTP + D-Mannose 1-phosphate <=> Diphosphate + GDP-mannose (R00885, EC 2.7.7.13). Catalysed by mannose-1-phosphate guanylyltransferase: GH723_12335.
Precorrin 2 <=> Sirohydrochlorin. Precorrin 2 + NAD+ <=> Sirohydrochlorin + NADH + H+ (R03947, EC 1.3.1.76). Catalysed by precorrin-2 dehydrogenase: GH723_14425.
Anthraniloyl-CoA <=> 2-Methylquinolin-4-ol. Anthraniloyl-CoA + 2 Malonyl-CoA <=> 2-Methylquinolin-4-ol + 3 CO2 + 3 CoA (R12049, EC 2.3.1.-). Catalysed by acyl carrier protein: GH723_06810, acpP (GH723_10490), GH723_16805.
Indoleglycerol phosphate <=> Indole. Indoleglycerol phosphate <=> Indole + D-Glyceraldehyde 3-phosphate (R02340, EC 4.2.1.20). Catalysed by tryptophan synthase alpha chain: GH723_10540; tryptophan synthase beta chain: trpB.
L-Methionine <=> S-Adenosyl-L-methionine. Orthophosphate + Diphosphate + S-Adenosyl-L-methionine <=> ATP + L-Methionine + H2O (R00177, EC 2.5.1.6). Catalysed by S-adenosylmethionine synthetase: GH723_08795.
L-Tryptophan <=> Tryptamine. L-Tryptophan <=> Tryptamine + CO2 (R00685, EC 4.1.1.105, 4.1.1.28). Catalysed by aromatic-L-amino-acid/L-tryptophan decarboxylase: GH723_01625.
Fe-coproporphyrin III <=> Heme. Fe-coproporphyrin III + 2 S-Adenosyl-L-methionine <=> Heme + 2 CO2 + 2 5'-Deoxyadenosine + 2 L-Methionine (R12002, EC 1.3.98.6). Catalysed by AdoMet-dependent heme synthase: GH723_05515.
Fe-coproporphyrin III <=> Heme. Fe-coproporphyrin III + 2 Hydrogen peroxide <=> Heme + 2 CO2 + 4 H2O (R11522, EC 1.3.98.5). Catalysed by hydrogen peroxide-dependent heme synthase: GH723_15810.
L-Arogenate <=> L-Phenylalanine. L-Arogenate <=> L-Phenylalanine + H2O + CO2 (R00691, EC 4.2.1.51). Catalysed by prephenate dehydratase: pheA.
trans,trans-Farnesyl diphosphate <=> di-trans,poly-cis-Undecaprenyl diphosphate. trans,trans-Farnesyl diphosphate + 8 Isopentenyl diphosphate <=> di-trans,poly-cis-Undecaprenyl diphosphate + 8 Diphosphate (R06447, EC 2.5.1.31). Catalysed by undecaprenyl diphosphate synthase: uppS (GH723_11300).
Ultra-long-chain mono-unsaturated trans-2-enoyl-[acyl-carrier protein] <=> Ultra-long-chain mono-unsaturated acyl-[acyl-carrier protein]. Ultra-long-chain mono-unsaturated acyl-[acyl-carrier protein] + NAD+ <=> Ultra-long-chain mono-unsaturated trans-2-enoyl-[acyl-carrier protein] + NADH + H+ (R13269, EC 1.3.1.118). Catalysed by meromycolic acid enoyl-[acyl-carrier protein] reductase: fabI (GH723_08465).
Ultra-long-chain di-unsaturated trans-2-enoyl-[acyl-carrier protein] <=> Ultra-long-chain di-unsaturated acyl-[acyl-carrier protein]. Ultra-long-chain di-unsaturated acyl-[acyl-carrier protein] + NAD+ <=> Ultra-long-chain di-unsaturated trans-2-enoyl-[acyl-carrier protein] + NADH + H+ (R13273, EC 1.3.1.118). Catalysed by meromycolic acid enoyl-[acyl-carrier protein] reductase: fabI.
